De Novo Triacylglycerol Biosynthesis TG(16:1(9Z)/18:4(6Z,9Z,12Z,15Z)/22:6(4Z,7Z,10Z,13Z,16Z,19Z)) (SMP0021588, PW022463)

Organism: Homo sapiens
Category: Metabolite Pathway / Metabolic

Description:
A triglyceride (TG, triacylglycerol, TAG, or triacylglyceride) is an ester derived from glycerol and three fatty acids. Triglycerides are the main constituents of body fat in humans and other animals, as well as vegetable fat. They are also present in the blood to enable the bidirectional transference of adipose fat and blood glucose from the liver, and are a major component of human skin oils. (Wikipedia) De novo biosynthesis of triglycerides is also known as the phosphatidic acid pathway, and it is mainly associated with the liver and adipose tissue. All membrane-localized enzymes are coloured dark green in the image. First, dihydroxyacetone phosphate (or glycerone phosphate) from glycolysis is used by the cytosolic enzyme glycerol-3-phosphate dehydrogenase [NAD(+)] to synthesize sn-glycerol 3-phosphate. Second, the mitochondrial outer membrane enzyme glycerol-3-phosphate acyltransferase esterifies an acyl-group to the sn-1 position of sn-glycerol 3-phosphate to form 1-acyl-sn-glycerol 3-phosphate (lysophosphatidic acid or LPA). The next three steps are localized to the endoplasmic reticulum membrane. The enzyme 1-acyl-sn-glycerol-3-phosphate acyltransferase converts LPA into phosphatidic acid (1,2-diacyl-sn-glycerol 3-phosphate) by esterifying an acyl-group to the sn-2 position of the glycerol backbone. Next, magnesium-dependent phosphatidate phosphatase catalyzes the conversion of phosphatidic acid into diacylglycerol. Last, the enzyme diacylglycerol O-acyltransferase synthesizes triacylglycerol from diacylglycerol and a fatty acyl-CoA.

Steps:
1. NADH + Dihydroxyacetone phosphate + Hydrogen Ion => NAD + Glycerol 3-phosphate; enzyme: Glycerol-3-phosphate dehydrogenase [NAD(+)], cytoplasmic (GPD1)
2. Palmitoleyl-CoA + Glycerol 3-phosphate => Coenzyme A + LPA(16:1(9Z)/0:0); enzyme: Glycerol-3-phosphate acyltransferase 1, mitochondrial (GPAM)
3. LPA(16:1(9Z)/0:0) + Stearidonoyl-CoA => Coenzyme A + PA(16:1(9Z)/18:4(6Z,9Z,12Z,15Z)); enzyme: 1-acyl-sn-glycerol-3-phosphate acyltransferase alpha (AGPAT1)
4. PA(16:1(9Z)/18:4(6Z,9Z,12Z,15Z)) + Water => DG(16:1(9Z)/18:4(6Z,9Z,12Z,15Z)/0:0) + Phosphate; enzyme: Phosphatidate phosphatase LPIN1 (LPIN1)
5. Docosahexaenoyl-CoA + DG(16:1(9Z)/18:4(6Z,9Z,12Z,15Z)/0:0) => Coenzyme A + TG(16:1(9Z)/18:4(6Z,9Z,12Z,15Z)/22:6(4Z,7Z,10Z,13Z,16Z,19Z)); enzyme: Diacylglycerol O-acyltransferase 1 (DGAT1)

Linked pathways:
Glycolysis via Dihydroxyacetone phosphate

Proteins:
Glycerol-3-phosphate acyltransferase 1, mitochondrial (GPAM, Q9HCL2); Glycerol-3-phosphate dehydrogenase [NAD(+)], cytoplasmic (GPD1, P21695); 1-acyl-sn-glycerol-3-phosphate acyltransferase alpha (AGPAT1, Q99943); Diacylglycerol O-acyltransferase 1 (DGAT1, O75907); Phosphatidate phosphatase LPIN1 (LPIN1, Q14693)

Metabolites:
Coenzyme A; DG(16:1(9Z)/18:4(6Z,9Z,12Z,15Z)/0:0); Dihydroxyacetone phosphate; Docosahexaenoyl-CoA; Glycerol 3-phosphate; Hydrogen Ion; LPA(16:1(9Z)/0:0); NAD; NADH; PA(16:1(9Z)/18:4(6Z,9Z,12Z,15Z)); Palmitoleyl-CoA; Phosphate; Stearidonoyl-CoA; TG(16:1(9Z)/18:4(6Z,9Z,12Z,15Z)/22:6(4Z,7Z,10Z,13Z,16Z,19Z)); Water

References:
PMID 18238778, PMID 21873652, PMID 16214399, PMID 8944226, PMID 24549054, PMID 7772607, PMID 14702039, PMID 17974005